Alanine, aspartate and glutamate metabolism in Saccharomyces cerevisiae S288C
Subsystem of Model Exported from COBRA Toolbox (hongzhonglu/yeast_GEM_multi_omics_analysis), a genome-scale metabolic model of Saccharomyces cerevisiae S288C. It holds 14 reactions and 15 genes.

- 1-pyrroline-5-carboxylate + 2 H2O + NAD -> H+ + L-glutamate + NADH in the cytoplasm. 1-pyrroline-5-carboxylate dehydrogenase, encoded by PUT2 [YHR037W]. rxnDirection curated (PR #227)
- 2-oxoglutarate + L-alanine <-> L-glutamate + pyruvate in the cytoplasm. L-alanine transaminase, encoded by ALT1 [YLR089C].
- glyoxylate + L-alanine -> L-glycine + pyruvate in the cytoplasm. alanine glyoxylate aminotransferase, encoded by AGX1 [YFL030W].
- 2-oxoglutarate + L-alanine <-> L-glutamate + pyruvate in the cytoplasm. L-Alanine:2-oxoglutarate aminotransferase, encoded by ALT2 [YDR111C]. added after new annotation (PR #142)
- 2-oxoglutarate + L-aspartate <-> L-glutamate + oxaloacetate in the cytoplasm. aspartate transaminase, encoded by AAT2 [YLR027C].
- H+ + L-glutamate -> CO2 + gamma-aminobutyrate in the cytoplasm. glutamate decarboxylase, encoded by GAD1 [YMR250W].
- 2-oxoglutarate + gamma-aminobutyrate -> L-glutamate + succinic semialdehyde in the cytoplasm. 4-aminobutyrate transaminase, encoded by UGA1 [YGR019W].
- ammonium + ATP + L-glutamate -> ADP + H+ + L-glutamine + phosphate in the cytoplasm. glutamine synthetase, encoded by GLN1 [YPR035W].
- ATP + H2O + L-aspartate + L-glutamine -> AMP + diphosphate + H+ + L-asparagine + L-glutamate in the cytoplasm. asparagine synthase (glutamine-hydrolysing), encoded by ASN2 [YGR124W] or ASN1 [YPR145W].
- H2O + L-asparagine -> ammonium + L-aspartate in the cytoplasm. L-asparaginase, encoded by ASP1 [YDR321W].
- 2-oxoglutarate + H+ + L-glutamine + NADH -> 2 L-glutamate + NAD in the cytoplasm. glutamate synthase (NADH2), encoded by GLT1 [YDL171C].
- H2O + NADP(+) + succinic semialdehyde -> 2 H+ + NADPH + succinate in the cytoplasm. succinate-semialdehyde dehydrogenase (NADP), encoded by UGA2 [YBR006W].
- 2-oxoglutarate + L-aspartate <-> L-glutamate + oxaloacetate in the cytoplasm. aspartate transaminase, encoded by AAT2 [YLR027C].
- 2-oxoglutarate + ammonium + H+ + NADPH -> H2O + L-glutamate + NADP(+) in the cytoplasm. glutamate dehydrogenase (NADP), encoded by GDH3 [YAL062W] or GDH1 [YOR375C].